# De Novo Triacylglycerol Biosynthesis TG(15:0/16:0/20:1(11Z)) (SMP0088793, PW089812)

Organism: Rattus norvegicus
Category: Metabolite Pathway / Metabolic
Propagated by homology from SMP0016985

## Description
A triglyceride (TG, triacylglycerol, TAG, or triacylglyceride) is an ester derived from glycerol and three fatty acids. Triglycerides are the main constituents of body fat in humans and other animals, as well as vegetable fat. They are also present in the blood to enable the bidirectional transference of adipose fat and blood glucose from the liver, and are a major component of human skin oils (Wikipedia). De novo biosynthesis of triglycerides is also known as the phosphatidic acid pathway, and it is mainly associated with the liver and adipose tissue. All membrane-localized enzymes are coloured dark green in the image. First, dihydroxyacetone phosphate (or glycerone phosphate) from glycolysis is used by the cytosolic enzyme glycerol-3-phosphate dehydrogenase [NAD(+)] to synthesize sn-glycerol 3-phosphate. Second, the mitochondrial outer membrane enzyme glycerol-3-phosphate acyltransferase esterifies an acyl-group to the sn-1 position of sn-glycerol 3-phosphate to form 1-acyl-sn-glycerol 3-phosphate (lysophosphatidic acid or LPA). The next three steps are localized to the endoplasmic reticulum membrane. The enzyme 1-acyl-sn-glycerol-3-phosphate acyltransferase converts LPA into phosphatidic acid (1,2-diacyl-sn-glycerol 3-phosphate) by esterifying an acyl-group to the sn-2 position of the glycerol backbone. Next, magnesium-dependent phosphatidate phosphatase catalyzes the conversion of phosphatidic acid into diacylglycerol. Last, the enzyme diacylglycerol O-acyltransferase synthesizes triacylglycerol from diacylglycerol and a fatty acyl-CoA.

## Reactions
1. NADH + Dihydroxyacetone phosphate + Hydrogen Ion => NAD + Glycerol 3-phosphate; catalyst: Glycerol-3-phosphate dehydrogenase [NAD(+)], cytoplasmic (Gpd1l)
2. Pentadecanoyl-CoA + Glycerol 3-phosphate => Coenzyme A + LPA(15:0/0:0); catalyst: Glycerol-3-phosphate acyltransferase 2, mitochondrial (Gpat2)
3. Transport: LPA(15:0/0:0) [Mitochondrial Outer Membrane] => LPA(15:0/0:0) [Endoplasmic Reticulum Membrane]
4. Palmityl-CoA + LPA(15:0/0:0) => Coenzyme A + PA(15:0/16:0); catalyst: 1-acylglycerol-3-phosphate O-acyltransferase 1
5. Water + PA(15:0/16:0) => DG(15:0/16:0/0:0) + Phosphate; catalyst: Lipin 2
6. DG(15:0/16:0/0:0) + Gondoyl-CoA => Coenzyme A + TG(15:0/16:0/20:1(11Z)); catalyst: Diacylglycerol O-acyltransferase (Dgat1)

## Linked pathways
Glycolysis via Dihydroxyacetone phosphate

## Proteins
Glycerol-3-phosphate dehydrogenase [NAD(+)] (Gpd1l, D3ZAP9); Glycerol-3-phosphate acyltransferase 2, mitochondrial (Gpat2, D3ZI76); 1-acylglycerol-3-phosphate O-acyltransferase 1; Lipin 2; Diacylglycerol O-acyltransferase 1 (Dgat1, Q9ERM3)

## Metabolites
Coenzyme A; DG(15:0/16:0/0:0); Dihydroxyacetone phosphate; Glycerol 3-phosphate; Gondoyl-CoA; Hydrogen Ion; LPA(15:0/0:0); NAD; NADH; PA(15:0/16:0); Palmityl-CoA; Pentadecanoyl-CoA; Phosphate; TG(15:0/16:0/20:1(11Z)); Water

## References
PMID 15057822, PMID 22673903